Propanoate metabolism in Alistipes obesi (metagenomic species pangenome msp_0225)
Subsystem of Gut microbiome atlas model msp_0225, a genome-scale metabolic model of Alistipes obesi (metagenomic species pangenome msp_0225). It holds 11 reactions.
The model file names no subsystems; reactions are grouped by the subsystem or pathway that their identifiers have in BiGG, VMH, KEGG or MetaCyc, so a group may be only a fragment of its pathway.

1. Propinol adenylate:CoA ligase (AMP-forming) (rxn00675), EC 6.2.1.1, 6.2.1.17
   CoA + Propionyladenylate → AMP + Propionyl-CoA  (cytosol)

2. acetyl-CoA:phosphate acetyltransferase (rxn00670), EC 2.3.1.8
   Phosphate + H+ + Propionyl-CoA ⇌ CoA + Propionyl phosphate  (cytosol)

3. ATP:acetate phosphotransferase (rxn00985), EC 2.7.2.1, 2.7.2.15
   ADP + Propionyl phosphate → ATP + H+ + Propionate  (cytosol)

4. 2-Methylcitrate oxaloacetate-lyase (rxn00679), EC 2.3.3.5, 4.1.3.31
   H2O + Oxaloacetate + Propionyl-CoA → CoA + H+ + 2-Methylcitrate  (cytosol)

5. Propanoyl-CoA:(acceptor) 2,3-oxidoreductase (rxn06691), EC 1.3.99.3
   Propionyl-CoA + Electron-transferring flavoprotein ⇌ Acrylyl-CoA + Reduced electron-transferring flavoprotein  (cytosol)

6. 2-oxobutanoate:ferredoxin 2-oxidoreductase (CoA-propanoylating) (rxn14178), EC 1.2.7.1, 1.2.7.2
   CoA + 2-Oxobutyrate + 2 Oxidizedferredoxin ⇌ CO2 + 2 H+ + Propionyl-CoA + 2 Reducedferredoxin  (cytosol)

7. Glycerone-phosphate phospho-lyase (rxn00748), EC 4.2.3.3
   Glycerone-phosphate → Phosphate + H+ + 2-Oxopropanal  (cytosol)

8. aldose reductase (methylglyoxal) (rxn01832), EC 1.1.1.-
   NADPH + H+ + 2-Oxopropanal → NADP + Acetol  (cytosol)

9. Propanoate:CoA ligase (AMP-forming) (rxn00986), EC 6.2.1.1, 6.2.1.17
   PPi + Propionyladenylate → ATP + H+ + Propionate  (cytosol)

10. Acetoacetyl-CoA:acetate CoA-transferase (rxn00990), EC 2.8.3.8
   Acetate + Acetoacetyl-CoA ⇌ Acetyl-CoA + Acetoacetate  (cytosol)

11. Propane-1,2-diol:NAD+ oxidoreductase (rxn01615), EC 1.1.1.77
   NADH + H+ + L-Lactaldehyde → NAD + 1,2-Propanediol  (cytosol)